Transport in Clostridiales bacterium CIM:MAG 1534 (metagenomic species pangenome msp_1382)
Subsystem of Gut microbiome atlas model msp_1382, a genome-scale metabolic model of Clostridiales bacterium CIM:MAG 1534 (metagenomic species pangenome msp_1382). It holds 147 reactions.
The model file names no subsystems; reactions are grouped by the subsystem or pathway that their identifiers have in BiGG, VMH, KEGG or MetaCyc, so a group may be only a fragment of its pathway.

reaction | equation | compartment | EC | gene rule | PMID
t_Cl | Cl- [boundary] ⇌ Cl- [cytosol] | several | - | - | -
t_Sulfate | Sulfate [boundary] ⇌ Sulfate [cytosol] | several | - | - | -
t_Cu2+ | Cu2+ [boundary] ⇌ Cu2+ [cytosol] | several | - | - | -
t_Mg | Mg [boundary] ⇌ Mg [cytosol] | several | - | - | -
t_Ca2+ | Ca2+ [boundary] ⇌ Ca2+ [cytosol] | several | - | - | -
t_NH3 | NH3 [boundary] ⇌ NH3 [cytosol] | several | - | - | -
t_H2O | H2O [boundary] ⇌ H2O [cytosol] | several | - | - | -
t_Biomass | Biomass [boundary] ⇌ Biomass [cytosol] | several | - | - | -
t_D-Lactate | D-Lactate [boundary] ⇌ D-Lactate [cytosol] | several | - | - | -
t_Ethanol | Ethanol [boundary] ⇌ Ethanol [cytosol] | several | - | - | -
t_Formate | Formate [boundary] ⇌ Formate [cytosol] | several | - | - | -
t_H2 | H2 [boundary] ⇌ H2 [cytosol] | several | - | - | -
t_L-Lactate | L-Lactate [boundary] ⇌ L-Lactate [cytosol] | several | - | - | -
t_Nitrite | Nitrite [boundary] ⇌ Nitrite [cytosol] | several | - | - | -
t_Phosphate | Phosphate [boundary] ⇌ Phosphate [cytosol] | several | - | - | -
t_Propionate | Propionate [boundary] ⇌ Propionate [cytosol] | several | - | - | -
t_O2 | O2 [boundary] ⇌ O2 [cytosol] | several | - | - | -
t_D-Glucose | D-Glucose [boundary] ⇌ D-Glucose [cytosol] | several | - | - | -
t_CO2 | CO2 [boundary] ⇌ CO2 [cytosol] | several | - | - | -
t_Acetate | Acetate [boundary] ⇌ Acetate [cytosol] | several | - | - | -
t_Succinate | Succinate [boundary] ⇌ Succinate [cytosol] | several | - | - | -
t_H2S | H2S [boundary] ⇌ H2S [cytosol] | several | - | - | -
t_Fe2 | Fe2+ [boundary] ⇌ Fe2+ [cytosol] | several | - | - | -
t_fe3 | fe3 [boundary] ⇌ fe3 [cytosol] | several | - | - | -
t_Acetaldehyde | Acetaldehyde [boundary] ⇌ Acetaldehyde [cytosol] | several | - | - | -
t_Adenosine | Adenosine [boundary] ⇌ Adenosine [cytosol] | several | - | - | -
t_AMP | AMP [boundary] ⇌ AMP [cytosol] | several | - | - | -
t_Amylotriose | Amylotriose [boundary] ⇌ Amylotriose [cytosol] | several | - | - | -
t_BIOT | BIOT [boundary] ⇌ BIOT [cytosol] | several | - | - | -
t_Choline | Choline [boundary] ⇌ Choline [cytosol] | several | - | - | -
t_Cytidine | Cytidine [boundary] ⇌ Cytidine [cytosol] | several | - | - | -
t_Cytosine | Cytosine [boundary] ⇌ Cytosine [cytosol] | several | - | - | -
t_DAlanine | D-Alanine [boundary] ⇌ D-Alanine [cytosol] | several | - | - | -
t_Deoxyadenosine | Deoxyadenosine [boundary] ⇌ Deoxyadenosine [cytosol] | several | - | - | -
t_Deoxyguanosine | Deoxyguanosine [boundary] ⇌ Deoxyguanosine [cytosol] | several | - | - | -
t_Deoxyinosine | Deoxyinosine [boundary] ⇌ Deoxyinosine [cytosol] | several | - | - | -
t_Deoxyuridine | Deoxyuridine [boundary] ⇌ Deoxyuridine [cytosol] | several | - | - | -
t_DRibose | D-Ribose [boundary] ⇌ D-Ribose [cytosol] | several | - | - | -
t_GLUM | GLUM [boundary] ⇌ GLUM [cytosol] | several | - | - | -
t_Glycerol | Glycerol [boundary] ⇌ Glycerol [cytosol] | several | - | - | -
t_GSH | GSH [boundary] ⇌ GSH [cytosol] | several | - | - | -
t_Guanine | Guanine [boundary] ⇌ Guanine [cytosol] | several | - | - | -
t_H2S2O3 | H2S2O3 [boundary] ⇌ H2S2O3 [cytosol] | several | - | - | -
t_Heme | Heme [boundary] ⇌ Heme [cytosol] | several | - | - | -
t_Homocysteine | Homocysteine [boundary] ⇌ Homocysteine [cytosol] | several | - | - | -
t_HYXN | HYXN [boundary] ⇌ HYXN [cytosol] | several | - | - | -
t_Inosine | Inosine [boundary] ⇌ Inosine [cytosol] | several | - | - | -
t_LACT | LACT [boundary] ⇌ LACT [cytosol] | several | - | - | -
t_LAlanine | L-Alanine [boundary] ⇌ L-Alanine [cytosol] | several | - | - | -
t_LArginine | L-Arginine [boundary] ⇌ L-Arginine [cytosol] | several | - | - | -
t_LAsparagine | L-Asparagine [boundary] ⇌ L-Asparagine [cytosol] | several | - | - | -
t_LAspartate | L-Aspartate [boundary] ⇌ L-Aspartate [cytosol] | several | - | - | -
t_LCysteine | L-Cysteine [boundary] ⇌ L-Cysteine [cytosol] | several | - | - | -
t_LGlutamate | L-Glutamate [boundary] ⇌ L-Glutamate [cytosol] | several | - | - | -
t_LGlutamine | L-Glutamine [boundary] ⇌ L-Glutamine [cytosol] | several | - | - | -
t_LHistidine | L-Histidine [boundary] ⇌ L-Histidine [cytosol] | several | - | - | -
t_LInositol | L-Inositol [boundary] ⇌ L-Inositol [cytosol] | several | - | - | -
t_LIsoleucine | L-Isoleucine [boundary] ⇌ L-Isoleucine [cytosol] | several | - | - | -
t_LLeucine | L-Leucine [boundary] ⇌ L-Leucine [cytosol] | several | - | - | -
t_LLysine | L-Lysine [boundary] ⇌ L-Lysine [cytosol] | several | - | - | -
t_LMethionine | L-Methionine [boundary] ⇌ L-Methionine [cytosol] | several | - | - | -
t_LPhenylalanine | L-Phenylalanine [boundary] ⇌ L-Phenylalanine [cytosol] | several | - | - | -
t_LThreonine | L-Threonine [boundary] ⇌ L-Threonine [cytosol] | several | - | - | -
t_LTryptophan | L-Tryptophan [boundary] ⇌ L-Tryptophan [cytosol] | several | - | - | -
t_LTyrosine | L-Tyrosine [boundary] ⇌ L-Tyrosine [cytosol] | several | - | - | -
t_LValine | L-Valine [boundary] ⇌ L-Valine [cytosol] | several | - | - | -
t_Maltose | Maltose [boundary] ⇌ Maltose [cytosol] | several | - | - | -
t_Niacin | Niacin [boundary] ⇌ Niacin [cytosol] | several | - | - | -
t_Ornithine | Ornithine [boundary] ⇌ Ornithine [cytosol] | several | - | - | -
t_PPi | PPi [boundary] ⇌ PPi [cytosol] | several | - | - | -
t_Pyridoxol | Pyridoxol [boundary] ⇌ Pyridoxol [cytosol] | several | - | - | -
t_XAN | XAN [boundary] ⇌ XAN [cytosol] | several | - | - | -
t_5Deoxyadenosine | 5'-Deoxyadenosine [boundary] ⇌ 5'-Deoxyadenosine [cytosol] | several | - | - | -
t_Acetoacetate | Acetoacetate [boundary] ⇌ Acetoacetate [cytosol] | several | - | - | -
t_Citrate | Citrate [boundary] ⇌ Citrate [cytosol] | several | - | - | -
t_CysGly | Cys-Gly [boundary] ⇌ Cys-Gly [cytosol] | several | - | - | -
t_Glycine | Glycine [boundary] ⇌ Glycine [cytosol] | several | - | - | -
t_Glycolaldehyde | Glycolaldehyde [boundary] ⇌ Glycolaldehyde [cytosol] | several | - | - | -
t_LProline | L-Proline [boundary] ⇌ L-Proline [cytosol] | several | - | - | -
t_Maltohexaose | Maltohexaose [boundary] ⇌ Maltohexaose [cytosol] | several | - | - | -
t_Methanol | Methanol [boundary] ⇌ Methanol [cytosol] | several | - | - | -
t_NAcetylDglucosamine | N-Acetyl-D-glucosamine [boundary] ⇌ N-Acetyl-D-glucosamine [cytosol] | several | - | - | -
t_PM | PM [boundary] ⇌ PM [cytosol] | several | - | - | -
t_Putrescine | Putrescine [boundary] ⇌ Putrescine [cytosol] | several | - | - | -
t_Pyridoxal | Pyridoxal [boundary] ⇌ Pyridoxal [cytosol] | several | - | - | -
t_Riboflavin | Riboflavin [boundary] ⇌ Riboflavin [cytosol] | several | - | - | -
t_Sorbitol | Sorbitol [boundary] ⇌ Sorbitol [cytosol] | several | - | - | -
t_Spermidine | Spermidine [boundary] ⇌ Spermidine [cytosol] | several | - | - | -
t_Sucrose | Sucrose [boundary] ⇌ Sucrose [cytosol] | several | - | - | -
t_Thiamin | Thiamin [boundary] ⇌ Thiamin [cytosol] | several | - | - | -
t_Thymidine | Thymidine [boundary] ⇌ Thymidine [cytosol] | several | - | - | -
t_Thyminose | Thyminose [boundary] ⇌ Thyminose [cytosol] | several | - | - | -
t_Uracil | Uracil [boundary] ⇌ Uracil [cytosol] | several | - | - | -
t_Uridine | Uridine [boundary] ⇌ Uridine [cytosol] | several | - | - | -
t_Mn2+ | Mn2+ [boundary] ⇌ Mn2+ [cytosol] | several | - | - | -
t_Fumarate | Fumarate [boundary] ⇌ Fumarate [cytosol] | several | - | - | -
t_Adenine | Adenine [boundary] ⇌ Adenine [cytosol] | several | - | - | -
t_Nicotinamide | Nicotinamide [boundary] ⇌ Nicotinamide [cytosol] | several | - | - | -
t_4-Hydroxybenzoate | 4-Hydroxybenzoate [boundary] ⇌ 4-Hydroxybenzoate [cytosol] | several | - | - | -
t_Co2+ | Co2+ [boundary] ⇌ Co2+ [cytosol] | several | - | - | -
t_D-Glutamate | D-Glutamate [boundary] ⇌ D-Glutamate [cytosol] | several | - | - | -
t_Chorismate | Chorismate [boundary] ⇌ Chorismate [cytosol] | several | - | - | -
t_Folate | Folate [boundary] ⇌ Folate [cytosol] | several | - | - | -
t_N-Acetyl-D-mannosamine | N-Acetyl-D-mannosamine [boundary] ⇌ N-Acetyl-D-mannosamine [cytosol] | several | - | - | -
t_Siroheme | Siroheme [boundary] ⇌ Siroheme [cytosol] | several | - | - | -
t_Selenate | Selenate [boundary] ⇌ Selenate [cytosol] | several | - | - | -
t_Menaquinone 7 | Menaquinone 7 [boundary] ⇌ Menaquinone 7 [cytosol] | several | - | - | -
rxn13727: NADH dehydrogenase (menaquinone-7 & 4 protons) | NADH [cytosol] + 5 H+ [cytosol] + Menaquinone 7 [cytosol] → NAD [cytosol] + mql7 [cytosol] + 4 H+ [extracellularC] | several | 1.6.5.3 | - | -
rxn12665: NADH dehydrogenase (Menaquinone 7 & 2 protons) | NADH [cytosol] + 3 H+ [cytosol] + Menaquinone 7 [cytosol] → NAD [cytosol] + mql7 [cytosol] + 2 H+ [extracellularC] | several | - | - | -
t_2-Demethylmenaquinone 8 | 2-Demethylmenaquinone 8 [boundary] ⇌ 2-Demethylmenaquinone 8 [cytosol] | several | - | - | -
rxn08974: NADH dehydrogenase (demethylmenaquinone-8 & 3 protons) (periplasm) | NADH [cytosol] + 2-Demethylmenaquinone 8 [cytosol] + H+ [extracellularC] → NAD [cytosol] + 2-Demethylmenaquinol 8 [cytosol] | several | 1.6.5.3 | - | -
rxn10124: NADH dehydrogenase (demethylmenaquinone-8 & 2.8 protons) | NADH [cytosol] + 3.8 H+ [cytosol] + 2-Demethylmenaquinone 8 [cytosol] → NAD [cytosol] + 2-Demethylmenaquinol 8 [cytosol] + 2.8 H+ [extracellularC] | several | 1.6.5.3 | - | -
t_Menaquinone 8 | Menaquinone 8 [boundary] ⇌ Menaquinone 8 [cytosol] | several | - | - | -
rxn08973: NADH dehydrogenase (menaquinone-8 & 3 protons) (periplasm) | NADH [cytosol] + 4 H+ [cytosol] + Menaquinone 8 [cytosol] → NAD [cytosol] + Menaquinol 8 [cytosol] + 3 H+ [extracellularC] | several | 1.6.5.3 | - | -
rxn10123: NADH dehydrogenase (menaquinone-8 & 2 protons) | NADH [cytosol] + 3 H+ [cytosol] + Menaquinone 8 [cytosol] → NAD [cytosol] + Menaquinol 8 [cytosol] + 2 H+ [extracellularC] | several | 1.6.5.3 | - | -
t_Ubiquinone-8 | Ubiquinone-8 [boundary] ⇌ Ubiquinone-8 [cytosol] | several | - | - | -
t_2-Oxobutyrate | 2-Oxobutyrate [boundary] ⇌ 2-Oxobutyrate [cytosol] | several | - | - | -
t_3MOP | 3MOP [boundary] ⇌ 3MOP [cytosol] | several | - | - | -
t_Neu5Ac | Neu5Ac [boundary] ⇌ Neu5Ac [cytosol] | several | - | - | -
t_Glycerol-3-phosphate | Glycerol-3-phosphate [boundary] ⇌ Glycerol-3-phosphate [cytosol] | several | - | - | -
t_H+ | H+ [boundary] ⇌ H+ [cytosol] | several | - | - | -
t_indol | indol [boundary] ⇌ indol [cytosol] | several | - | - | -
t_Nicotinamide ribonucleotide | Nicotinamide ribonucleotide [boundary] ⇌ Nicotinamide ribonucleotide [cytosol] | several | - | - | -
t_PAN | PAN [boundary] ⇌ PAN [cytosol] | several | - | - | -
t_Pyridoxal phosphate | Pyridoxal phosphate [boundary] ⇌ Pyridoxal phosphate [cytosol] | several | - | - | -
t_Zn2+ | Zn2+ [boundary] ⇌ Zn2+ [cytosol] | several | - | - | -
t_1,2-Diacyl-sn-glycerol dioctadecanoyl | 1,2-Diacyl-sn-glycerol dioctadecanoyl [boundary] ⇌ 1,2-Diacyl-sn-glycerol dioctadecanoyl [cytosol] | several | - | - | -
t_meso-2,6-Diaminopimelate | meso-2,6-Diaminopimelate [boundary] ⇌ meso-2,6-Diaminopimelate [cytosol] | several | - | - | -
t_L-Serine | L-Serine [boundary] ⇌ L-Serine [cytosol] | several | - | - | -
t_D-Fructose | D-Fructose [boundary] ⇌ D-Fructose [cytosol] | several | - | - | -
t_D-Mannose | D-Mannose [boundary] ⇌ D-Mannose [cytosol] | several | - | - | -
t_beta D-Galactose | beta D-Galactose [boundary] ⇌ beta D-Galactose [cytosol] | several | - | - | -
t_L-Fucose | L-Fucose [boundary] ⇌ L-Fucose [cytosol] | several | - | - | -
t_Starch | Starch [boundary] ⇌ Starch [cytosol] | several | - | - | -
t_octanoate | octanoate [boundary] ⇌ octanoate [cytosol] | several | - | - | -
t_Melibiose | Melibiose [boundary] ⇌ Melibiose [cytosol] | several | - | - | -
t_Amylose | Amylose [boundary] ⇌ Amylose [cytosol] | several | - | - | -
t_Raffinose_Melitose | Melitose [boundary] ⇌ Melitose [cytosol] | several | - | - | -
t_Isovaleric_acid | Isovaleric acid [boundary] ⇌ Isovaleric acid [cytosol] | several | - | - | -
t_H2O2 | H2O2 [boundary] ⇌ H2O2 [cytosol] | several | - | - | -
t_Nitric_oxide | NO [boundary] ⇌ NO [cytosol] | several | - | - | -
rxn08972: NADH dehydrogenase (ubiquinone-8 & 3 protons) (periplasm) | NADH [cytosol] + 4 H+ [cytosol] + Ubiquinone-8 [cytosol] → NAD [cytosol] + Ubiquinol-8 [cytosol] + 3 H+ [extracellularC] | several | 1.6.5.3 | - | -
rxn06111: NADH:ubiquinone oxidoreductase | QH2 [cytosol] → Q [cytosol] + 2 H+ [extracellularC] | several | 1.6.5.3, 1.6.99.3 | - | -
rxn13726: NADH dehydrogenase (ubiquinone-8 & 4 protons) | NADH [cytosol] + 5 H+ [cytosol] + Ubiquinone-8 [cytosol] → NAD [cytosol] + Ubiquinol-8 [cytosol] + 4 H+ [extracellularC] | several | 1.6.5.3 | - | -
rxn13729: NADH dehydrogenase (methylmenaquinone-7 & 4 protons) | NADH [cytosol] + 5 H+ [cytosol] + methylmenaquinone 7 [cytosol] → NAD [cytosol] + methymenaquinol 7 [cytosol] + 4 H+ [extracellularC] | several | 1.6.5.3 | - | -
rxn10122: NADH dehydrogenase (ubiquinone-8 & 3.5 protons) | NADH [cytosol] + 4.5 H+ [cytosol] + Ubiquinone-8 [cytosol] → NAD [cytosol] + Ubiquinol-8 [cytosol] + 3.5 H+ [extracellularC] | several | 1.6.5.3 | - | -
t_Sulfite | Sulfite [boundary] ⇌ Sulfite [cytosol] | several | - | - | -